Amino acids and related molecules in Pirellula staleyi DSM 6068
Subsystem of EMBL GEMs Pirellula staleyi DSM 6068, a genome-scale metabolic model of Pirellula staleyi DSM 6068. It holds 5 reactions and 3 genes.
The model file names no subsystems; reactions are grouped by the subsystem or pathway that their identifiers have in BiGG, VMH, KEGG or MetaCyc, so a group may be only a fragment of its pathway.

- N2-Acetyl-L-ornithine + L-Glutamate ⇌ N-Acetyl-L-glutamate + L Ornithine in the cytosol. Ornithine transacetylase (EC 2.3.1.35), no gene assigned.
- Carbamoyl phosphate + L Ornithine ⇌ L-Citrulline + H+ + Phosphate in the cytosol. Ornithine carbamoyltransferase (EC 2.1.3.3), encoded by WP_012911610.1.
- H2O + S-Ribosyl-L-homocysteine → L-Homocysteine + D-Ribose in the cytosol. 5 deoxyribos 5 ylhomocysteinase (EC 4.4.1.21), no gene assigned.
- L-Cysteine + H2O → H+ + Hydrogen sulfide + Ammonium + Pyruvate in the cytosol. Tryptophanase  L cysteine (EC 4.4.1.1, 4.4.1.28, 4.4.1.8), encoded by WP_012912575.1.
- L-Aspartate + 2-keto-4-methylthiobutyrate → L-Methionine + Oxaloacetate in the cytosol. 2 keto 4 methylthiobutyrate transamination, encoded by WP_012910851.1.

Genes: WP_012911610.1, WP_012912575.1, WP_012910851.1